KBase model GCF_000026325.1: Folate biosynthesis
Organism: Escherichia coli UMN026
15 reactions and 11 genes.
The model file names no subsystems; reactions are grouped by the subsystem or pathway that their identifiers have in BiGG, VMH, KEGG or MetaCyc, so a group may be only a fragment of its pathway.

1. 5,6,7,8-tetrahydrobiopterin:NAD+ oxidoreductase, EC 1.5.1.34, 1.6.99.7
   NADH + H+ + Dihydrobiopterin <=> NAD + Tetrahydrobiopterin  (cytosol)
   Genes: ECUMN_0668
   KEGG R01793

2. 5,6,7,8-tetrahydrobiopterin:NADP+ oxidoreductase, EC 1.5.1.34
   NADPH + H+ + Dihydrobiopterin <=> NADP + Tetrahydrobiopterin  (cytosol)
   Genes: ECUMN_0668
   KEGG R01794

3. chorismate:L-glutamine aminotransferase, EC 2.6.1.85
   L-Glutamine + Chorismate <=> L-Glutamate + ADC  (cytosol)
   Genes: ECUMN_3823 or ECUMN_1562 or ECUMN_2104
   KEGG R01716

4. 7,8-dihydropteroate:L-glutamate ligase (ADP-forming), EC 6.3.2.12, 6.3.2.17
   ATP + L-Glutamate + Dihydropteroate => ADP + Phosphate + H+ + Dihydrofolate  (cytosol)
   Genes: ECUMN_2655
   KEGG R02237

5. Tetrahydrofolate:L-glutamate gamma-ligase (ADP-forming), EC 6.3.2.17
   ATP + L-Glutamate + Tetrahydrofolate => ADP + Phosphate + H+ + THF-L-glutamate  (cytosol)
   Genes: ECUMN_2655
   KEGG R00942

6. 4-amino-4-deoxychorismate pyruvate-lyase, EC 4.1.3.38
   ADC => Pyruvate + H+ + ABEE  (cytosol)
   Genes: ECUMN_1273
   KEGG R05553

7. 2-amino-4-hydroxy-6-hydroxymethyl-7,8-dihydropteridine-diphosphate:4-aminobenzoate 2-amino-4-hydroxydihydropteridine-6-methenyltransferase, EC 2.5.1.15
   ABEE + 2-Amino-4-hydroxy-6-hydroxymethyl-7-8-dihydropteridinediphosphate => PPi + H+ + Dihydropteroate  (cytosol)
   Genes: ECUMN_3657
   KEGG R03067

8. 2-amino-4-hydroxy-6-hydroxymethyl-7,8-dihydropteridine:4-aminobenzoate 2-amino-4-hydroxydihydropteridine-6-methenyltransferase, EC 2.5.1.15
   ABEE + 6-hydroxymethyl dihydropterin <=> H2O + Dihydropteroate  (cytosol)
   Genes: ECUMN_3657
   KEGG R03066

9. GTP 8,9-hydrolase, EC 3.5.4.16
   H2O + GTP => Formamidopyrimidine nucleoside triphosphate  (cytosol)
   Genes: ECUMN_2487
   KEGG R00428

10. formamidopyrimidine nucleoside triphosphate amidohydrolase, EC 3.5.4.16
   H2O + Formamidopyrimidine nucleoside triphosphate <=> Formate + H+ + 2,5-Diaminopyrimidine nucleoside triphosphate  (cytosol)
   Genes: ECUMN_2487
   KEGG R05046

11. 2,5-Diaminopyrimidine nucleoside triphosphate mutase, EC 3.5.4.16
   2,5-Diaminopyrimidine nucleoside triphosphate <=> 2,5-Diamino-6-(5'-triphosphoryl-3',4'-trihydroxy-2'-oxopentyl)- amino-4-oxopyrimidine  (cytosol)
   Genes: ECUMN_2487
   KEGG R05048

12. 2-Amino-4-hydroxy-6-(erythro-1,2,3-trihydroxypropyl) dihydropteridine triphosphate hydrolase, EC 3.5.4.16
   2,5-Diamino-6-(5'-triphosphoryl-3',4'-trihydroxy-2'-oxopentyl)- amino-4-oxopyrimidine => H2O + 7,8-Dihydroneopterin 3'-triphosphate  (cytosol)
   Genes: ECUMN_2487
   KEGG R04639

13. 2-Amino-4-hydroxy-6-(erythro-1,2,3-trihydroxypropyl) dihydropteridine triphosphate phosphohydrolase (alkaline optimum), EC 3.1.3.1
   3 H2O + 7,8-Dihydroneopterin 3'-triphosphate => 3 Phosphate + 3 H+ + Dihydroneopterin  (cytosol)
   Genes: ECUMN_0421
   KEGG R04620

14. 2-amino-4-hydroxy-6-(D-erythro-1,2,3-trihydroxypropyl)-7,8-dihydropteridine glycolaldehyde-lyase, EC 4.1.2.25
   Dihydroneopterin <=> Glycolaldehyde + 6-hydroxymethyl dihydropterin  (cytosol)
   Genes: ECUMN_3541
   KEGG R03504

15. ATP:2-amino-4-hydroxy-6-hydroxymethyl-7,8-dihydropteridine 6'-pyrophosphotransferase, EC 2.7.6.3
   ATP + 6-hydroxymethyl dihydropterin <=> AMP + H+ + 2-Amino-4-hydroxy-6-hydroxymethyl-7-8-dihydropteridinediphosphate  (cytosol)
   Genes: ECUMN_0139
   KEGG R03503